One subsystem of 831.0 (lanl/friendlyNets), a genome-scale metabolic model of Butyrivibrio fibrisolvens: 3 reactions and 3 genes.
The model file names no subsystems; reactions are grouped by the subsystem or pathway that their identifiers have in BiGG, VMH, KEGG or MetaCyc, so a group may be only a fragment of its pathway.

- UDP-MurNAc + ATP + L-Alanine → UDP-N-acetylmuramoyl-L-alanine + ADP + Phosphate + H+ in the cytosol. UDP-N-acetylmuramate:L-alanine ligase (ADP-forming) (EC 6.3.2.8), encoded by WP_110072643.1.
- D-Glutamate + ATP + UDP-N-acetylmuramoyl-L-alanine → ADP + Phosphate + H+ + UDP-N-acetylmuramoyl-L-alanyl-D-glutamate in the cytosol. UDP-N-acetylmuramoyl-L-alanine:D-glutamate ligase(ADP-forming) (EC 6.3.2.9), encoded by WP_092041105.1.
- L-Glutamate ⇌ D-Glutamate in the cytosol. glutamate racemase (EC 5.1.1.3), encoded by WP_027203680.1.

Subsystem: D-Glutamine and D-glutamate metabolism